Aliivibrio_sp_A21_bc65_testmultiplegenomes (TheMEMOLab/SalmonMicrobialGenomeAtlas_SMGA): Glutathione metabolism
Organism: an organism or community that the file does not name
7 reactions and 9 genes.

1. (5-Glutamyl)-peptide:amino-acid 5-glutamyltransferase
   L-3-Cyanoalanine + L-glutamate + H+ <=> gamma-Glutamyl-beta-cyanoalanine + H2O  (cytosol)
   Genes: Aliivibrio_sp._A21_bc65__testmultiplegenomes.RAST.CDS.3700

2. (5-Glutamyl)-peptide:amino-acid 5-glutamyltransferase
   L-3-Cyanoalanine + L-glutamate + 2 H+ => gamma-Glutamyl-3-aminopropiononitrile + CO2 + H2O  (cytosol)
   Genes: Aliivibrio_sp._A21_bc65__testmultiplegenomes.RAST.CDS.3700

3. Alanyl Aminopeptidase (Cys-Gly), EC 3.4.11.1, 3.4.11.2, 3.4.11.23
   L-cysteinylglycine + H2O => L-cysteine + Glycine  (cytosol)
   Genes: Aliivibrio_sp._A21_bc65__testmultiplegenomes.RAST.CDS.2840 or Aliivibrio_sp._A21_bc65__testmultiplegenomes.RAST.CDS.800 or Aliivibrio_sp._A21_bc65__testmultiplegenomes.RAST.CDS.1779 or Aliivibrio_sp._A21_bc65__testmultiplegenomes.RAST.CDS.1545

4. Gamma-Glutamylcysteine Synthetase, EC 6.3.2.2
   ATP + L-cysteine + L-glutamate => ADP + gamma-L-Glutamyl-L-cysteine + H+ + phosphate  (cytosol)
   Genes: Aliivibrio_sp._A21_bc65__testmultiplegenomes.RAST.CDS.1626

5. Glutathione Synthetase, EC 6.3.2.3
   ATP + gamma-L-Glutamyl-L-cysteine + Glycine => ADP + Reduced glutathione + H+ + phosphate  (cytosol)
   Genes: Aliivibrio_sp._A21_bc65__testmultiplegenomes.RAST.CDS.2763 or Aliivibrio_sp._A21_bc65__testmultiplegenomes.RAST.CDS.1737

6. glutathione disulfide reductase
   2 Reduced glutathione + NADP+ <=> Oxidized glutathione + H+ + NADPH  (cytosol)
   Genes: Aliivibrio_sp._A21_bc65__testmultiplegenomes.RAST.CDS.2325

7. Gamma-glutamyltransferase
   L-cysteinylglycine + L-glutamate => Reduced glutathione + H2O  (cytosol)
   Genes: Aliivibrio_sp._A21_bc65__testmultiplegenomes.RAST.CDS.3700